One subsystem of 28129.60 (emmamglass/PATHGENN), a genome-scale metabolic model of Prevotella denticola: 9 reactions and 5 genes.
The model file names no subsystems; reactions are grouped by the subsystem or pathway that their identifiers have in BiGG, VMH, KEGG or MetaCyc, so a group may be only a fragment of its pathway.
Identifiers like lbi:LEPBI_I1259 are KEGG genes, often of other species, which seem to stand in for this genome's matching genes.

1. Isovaleryl-Coa Dehydrogenase, EC 1.3.8.4, 1.3.99.10, 1.3.99.3
   Isovaleryl-CoA + FAD ⇌ Dimethylacryloyl-CoA + FADH2  (cytosol)
   Genes: lbi:LEPBI_I1259

2. Propionyl-Coa Carboxylase, EC 6.4.1.3
   ATP + Propionyl-CoA + H2CO3 → D-methylmalonyl-CoA + ADP + Phosphate + H+  (cytosol)
   Genes: don:BSK21_08400 or brl:BZG35_08175

3. Valine Transaminase, EC 2.6.1.42, 2.6.1.6
   L-Valine + 2-Oxoglutarate ⇌ L-Glutamate + 3-Methyl-2-oxobutanoate  (cytosol)
   Genes: pdn:HMPREF9137_1664

4. Isoleucine Transaminase, EC 2.6.1.42
   L-Isoleucine + 2-Oxoglutarate ⇌ 3MOP + L-Glutamate  (cytosol)
   Genes: pdn:HMPREF9137_1664

5. BRANCHED-CHAINAMINOTRANSFERLEU-RXN, EC 2.6.1.42, 2.6.1.6, 2.6.1.67
   L-Leucine + 2-Oxoglutarate ⇌ 4MOP + L-Glutamate  (cytosol)
   Genes: pdn:HMPREF9137_1664

6. 3-methyl-2-oxobutanoate dehydrogenase, 4-Methyl-2-oxopentanoate transforming, EC 1.2.4.4
   TPP + H+ + 4MOP ⇌ 3-Methyl-1-hydroxybutyl-TPP + CO2  (cytosol)
   Genes: stq:Spith_2022

7. 3-methyl-2-oxobutanoate dehydrogenase, 3-Methyl-2-oxopentanoate transforming, EC 1.2.4.4
   TPP + H+ + 3MOP ⇌ 2-Methyl-1-hydroxybutyl-TPP + CO2  (cytosol)
   Genes: stq:Spith_2022

8. 3-methyl-2-oxobutanoate dehydrogenase, EC 1.2.4.4
   TPP + H+ + 3-Methyl-2-oxobutanoate ⇌ CO2 + 2-Methyl-1-hydroxypropyl-TPP  (cytosol)
   Genes: stq:Spith_2022

9. 3-methyl-2-oxobutanoate dehydrogenase, 2-Methyl-1-hydroxypropyl-ThPP transforming, EC 1.2.4.4
   2-Methyl-1-hydroxypropyl-TPP + Lipoamide ⇌ TPP + S-(2-Methylpropionyl)-dihydrolipoamide  (cytosol)
   Genes: stq:Spith_2022

Genes: lbi:LEPBI_I1259, don:BSK21_08400, brl:BZG35_08175, pdn:HMPREF9137_1664, stq:Spith_2022

Subsystem: Valine, leucine and isoleucine degradation